One subsystem of Lactobacillus psittaci DSM 15354 (Tjmoutinho/Lactobacillus), a genome-scale metabolic model of Lactobacillus psittaci DSM 15354: 4 reactions and 4 genes.
The model file names no subsystems; reactions are grouped by the subsystem or pathway that their identifiers have in BiGG, VMH, KEGG or MetaCyc, so a group may be only a fragment of its pathway.

1. ATP:propanoate phosphotransferase, EC 2.7.2.1, 2.7.2.15
   ATP + Propionate <-> ADP + Propionyl phosphate  (cytosol)
   Genes: 1122152_._4_._peg_._194

2. propanoyl-CoA:phosphate propanoyltransferase, EC 2.3.1.-, 2.3.1.222, 2.3.1.8
   Phosphate + Propionyl-CoA <-> CoA + Propionyl phosphate  (cytosol)
   Genes: 1122152_._4_._peg_._160

3. 2-Hydroxybutyrate:NAD+ oxidoreductase, EC 1.1.1.27
   NAD + 2-Hydroxybutyrate <-> NADH + H+ + 2-Oxobutyrate  (cytosol)
   Genes: 1122152_._4_._peg_._598 or 1122152_._4_._peg_._646

4. propanoyl-CoA:formate C-propanoyltransferase, EC 2.3.1.-, 2.3.1.54
   CoA + 2-Oxobutyrate -> Formate + Propionyl-CoA  (cytosol)

Genes: 1122152_._4_._peg_._160, 1122152_._4_._peg_._194, 1122152_._4_._peg_._598, 1122152_._4_._peg_._646

Subsystem: Propanoate metabolism